Metabolic pathways - Polynucleobacter asymbioticus (part 4 of 6)
KEGG pathway pnu01100
Organism: Polynucleobacter asymbioticus (Prokaryotes > Bacteria > Betaproteobacteria > Polynucleobacter)
The steps and any description are KEGG's general ones. This genome's genes are matched to them by orthology.

[Pimeloyl-ACP biosynthesis, BioC-BioH pathway, malonyl-ACP => pimeloyl-ACP (module M00572, partly present)]
5) Enoylglutaryl-[acp] methyl ester <=> Glutaryl-[acp] methyl ester. Enoylglutaryl-[acp] methyl ester + NADPH + H+ <=> Glutaryl-[acp] methyl ester + NADP+ (R10118, EC 1.3.1.10). Catalysed by enoyl-[acyl-carrier protein] reductase I: Pnuc_1238.
6) Glutaryl-[acp] methyl ester <=> 3-Ketopimeloyl-[acp] methyl ester. Reaction R10119. No gene is listed for this step.
7) 3-Ketopimeloyl-[acp] methyl ester <=> 3-Hydroxypimeloyl-[acp] methyl ester. Reaction R10120. No gene is listed for this step.
8) 3-Hydroxypimeloyl-[acp] methyl ester <=> Enoylpimeloyl-[acp] methyl ester. 3-Hydroxypimeloyl-[acp] methyl ester <=> Enoylpimeloyl-[acp] methyl ester + H2O (R10121, EC 4.2.1.59). Catalysed by 3-hydroxyacyl-[acyl-carrier-protein] dehydratase: Pnuc_1440.
9) Enoylpimeloyl-[acp] methyl ester <=> Pimeloyl-[acyl-carrier protein] methyl ester. Enoylpimeloyl-[acp] methyl ester + NADPH + H+ <=> Pimeloyl-[acyl-carrier protein] methyl ester + NADP+ (R10122, EC 1.3.1.10). Catalysed by enoyl-[acyl-carrier protein] reductase I: Pnuc_1238.
10) Pimeloyl-[acyl-carrier protein] methyl ester <=> Pimeloyl-[acyl-carrier protein]. Reaction R09725. No gene is listed for this step.

[Leucine degradation, leucine => acetoacetate + acetyl-CoA (module M00036, partly present)]
1) L-Leucine <=> 4-Methyl-2-oxopentanoate. L-Leucine + 2-Oxoglutarate <=> 4-Methyl-2-oxopentanoate + L-Glutamate (R01090, EC 2.6.1.42). Catalysed by branched-chain amino acid aminotransferase: Pnuc_1818.
2) 4-Methyl-2-oxopentanoate + Enzyme N6-(lipoyl)lysine => [Dihydrolipoyllysine-residue (2-methylpropanoyl)transferase] S-(3-methylbutanoyl)dihydrolipoyllysine. Reaction R07601 then R07602. No gene is listed for this step.
3) [Dihydrolipoyllysine-residue (2-methylpropanoyl)transferase] S-(3-methylbutanoyl)dihydrolipoyllysine <=> 3-Methylbutanoyl-CoA + Enzyme N6-(dihydrolipoyl)lysine. Reaction R04097. No gene is listed for this step.
4) Enzyme N6-(dihydrolipoyl)lysine <=> Enzyme N6-(lipoyl)lysine. Reaction R07618 (Pnuc_0736, Pnuc_0842), as in step 6 of module M00009.
5) From the product of step 3: 3-Methylbutanoyl-CoA <=> 3-Methylcrotonyl-CoA. 3-Methylbutanoyl-CoA + FAD <=> 3-Methylcrotonyl-CoA + FADH2 (R04095, EC 1.3.8.7). Catalysed by acyl-CoA dehydrogenase: Pnuc_1388.
6) 3-Methylcrotonyl-CoA <=> 3-Methylglutaconyl-CoA. Reaction R04138. No gene is listed for this step.
7) 3-Methylglutaconyl-CoA <=> (S)-3-Hydroxy-3-methylglutaryl-CoA. Reaction R02085. No gene is listed for this step.
8) (S)-3-Hydroxy-3-methylglutaryl-CoA <=> Acetoacetate. (S)-3-Hydroxy-3-methylglutaryl-CoA <=> Acetyl-CoA + Acetoacetate (R01360, EC 4.1.3.4). Catalysed by hydroxymethylglutaryl-CoA lyase: Pnuc_0873.

[Assimilatory sulfate reduction, sulfate => H2S (module M00176, partly present)]
1) Sulfate <=> Adenylyl sulfate. ATP + Sulfate <=> Diphosphate + Adenylyl sulfate (R00529, EC 2.7.7.4). Catalysed by sulfate adenylyltransferase subunit 1: Pnuc_1483; sulfate adenylyltransferase subunit 2: Pnuc_1482.
2) Adenylyl sulfate <=> 3'-Phosphoadenylyl sulfate. ATP + Adenylyl sulfate <=> ADP + 3'-Phosphoadenylyl sulfate (R00509, EC 2.7.1.25). Catalysed by adenylylsulfate kinase: Pnuc_0334, Pnuc_1099.
3) 3'-Phosphoadenylyl sulfate <=> Sulfite. Thioredoxin + 3'-Phosphoadenylyl sulfate <=> Thioredoxin disulfide + Sulfite + Adenosine 3',5'-bisphosphate (R02021, EC 1.8.4.8). Catalysed by phosphoadenosine phosphosulfate reductase: Pnuc_1481.
4) Sulfite <=> Hydrogen sulfide. Hydrogen sulfide + 3 NADP+ + 3 H2O <=> Sulfite + 3 NADPH + 3 H+ (R00858, EC 1.8.1.2). Catalysed by sulfite reductase (NADPH) hemoprotein beta-component: Pnuc_0345.

[Molybdenum cofactor biosynthesis, GTP => molybdenum cofactor (module M00880, partly present)]
1) GTP <=> (8S)-3',8-Cyclo-7,8-dihydroguanosine 5'-triphosphate. GTP + S-Adenosyl-L-methionine + Reduced acceptor <=> (8S)-3',8-Cyclo-7,8-dihydroguanosine 5'-triphosphate + 5'-Deoxyadenosine + L-Methionine + Acceptor (R09394, EC 4.1.99.22). Catalysed by GTP 3',8-cyclase: Pnuc_0388.
2) (8S)-3',8-Cyclo-7,8-dihydroguanosine 5'-triphosphate <=> Precursor Z. (8S)-3',8-Cyclo-7,8-dihydroguanosine 5'-triphosphate + H2O <=> Precursor Z + Diphosphate (R11372, EC 4.6.1.17). Catalysed by cyclic pyranopterin monophosphate synthase: Pnuc_1824.
3) Precursor Z <=> Molybdopterin. Precursor Z + 2 Thiocarboxy-[sulfur-carrier protein] <=> Molybdopterin + 2 Sulfur-carrier protein (R09395, EC 2.8.1.12). Catalysed by molybdopterin synthase catalytic subunit: Pnuc_0442.
4) Molybdopterin <=> Adenylated molybdopterin. ATP + Molybdopterin <=> Diphosphate + Adenylated molybdopterin (R09726, EC 2.7.7.75). Catalysed by molybdopterin adenylyltransferase: Pnuc_0526.
5) Adenylated molybdopterin <=> Molybdoenzyme molybdenum cofactor. Reaction R09735. No gene is listed for this step.

[Adenine ribonucleotide degradation, AMP => Urate (module M00958, partly present)]
1) AMP <=> IMP. Reaction R00181. No gene is listed for this step.
2) IMP <=> Inosine. IMP + H2O <=> Inosine + Orthophosphate (R01126, EC 3.1.3.5). Catalysed by 5'-nucleotidase: Pnuc_1901; 5'/3'-nucleotidase: Pnuc_1299.
3) From the substrate of step 1: AMP <=> Adenosine. AMP + H2O <=> Adenosine + Orthophosphate (R00183, EC 3.1.3.5). Catalysed by 5'-nucleotidase: Pnuc_1901; 5'/3'-nucleotidase: Pnuc_1299.
4) Adenosine <=> Inosine. Adenosine + H2O <=> Inosine + Ammonia (R01560, EC 3.5.4.4). Catalysed by purine-nucleoside/S-methyl-5'-thioadenosine phosphorylase / adenosine deaminase: Pnuc_0922.
5) Inosine <=> Hypoxanthine. Inosine + Orthophosphate <=> Hypoxanthine + alpha-D-Ribose 1-phosphate (R01863, EC 2.4.2.1). Catalysed by purine-nucleoside/S-methyl-5'-thioadenosine phosphorylase / adenosine deaminase: Pnuc_0922; purine/pyrimidine-nucleoside phosphorylase: Pnuc_1752.
6) Hypoxanthine <=> Xanthine. Reaction R01768 or R01769. No gene is listed for this step.
7) Xanthine <=> Urate. Reaction R02103 or R02107. No gene is listed for this step.

[C1-unit interconversion, prokaryotes (module M00140, partly present)]
1) Tetrahydrofolate <=> 5,10-Methylenetetrahydrofolate. Reaction R00945 (Pnuc_0279), as in step 1 of module M00346.
2) 5,10-Methylenetetrahydrofolate <=> 5,10-Methenyltetrahydrofolate. 5,10-Methylenetetrahydrofolate + NADP+ <=> 5,10-Methenyltetrahydrofolate + NADPH (R01220, EC 1.5.1.5). Catalysed by methylenetetrahydrofolate dehydrogenase (NADP+) / methenyltetrahydrofolate cyclohydrolase: Pnuc_0731.
3) 5,10-Methenyltetrahydrofolate <=> 10-Formyltetrahydrofolate. 5,10-Methenyltetrahydrofolate + H2O <=> 10-Formyltetrahydrofolate + H+ (R01655, EC 3.5.4.9). Catalysed by methylenetetrahydrofolate dehydrogenase (NADP+) / methenyltetrahydrofolate cyclohydrolase: Pnuc_0731.
4) 10-Formyltetrahydrofolate <=> Tetrahydrofolate. Reaction R00943. No gene is listed for this step.

[Isoleucine biosynthesis, pyruvate => 2-oxobutanoate (module M00535, partly present)]
1) Pyruvate <=> (R)-2-Methylmalate. Reaction R07399. No gene is listed for this step.
2) (R)-2-Methylmalate <=> 2-Methylmaleate. (R)-2-Methylmalate <=> 2-Methylmaleate + H2O (R03896, EC 4.2.1.35). Catalysed by 3-isopropylmalate/(R)-2-methylmalate dehydratase large subunit: Pnuc_0764; 3-isopropylmalate/(R)-2-methylmalate dehydratase small subunit: Pnuc_0766.
3) 2-Methylmaleate <=> D-erythro-3-Methylmalate. 2-Methylmaleate + H2O <=> D-erythro-3-Methylmalate (R03898, EC 4.2.1.35). Catalysed by 3-isopropylmalate/(R)-2-methylmalate dehydratase large subunit: Pnuc_0764; 3-isopropylmalate/(R)-2-methylmalate dehydratase small subunit: Pnuc_0766.
4) D-erythro-3-Methylmalate <=> 2-Oxobutanoate. 2-Oxobutanoate + CO2 + NADH + H+ <=> D-erythro-3-Methylmalate + NAD+ (R00994, EC 1.1.1.85). Catalysed by 3-isopropylmalate dehydrogenase: Pnuc_0767.

[Und-P-alpha-L-Ara4N biosynthesis, UDP-Glc => UDP-L-Ara4FN => Und-P-alpha-L-Ara4N (module M00761, partly present)]
1) UDP-glucose <=> UDP-glucuronate. UDP-glucose + H2O + 2 NAD+ <=> UDP-glucuronate + 2 NADH + 2 H+ (R00286, EC 1.1.1.22). Catalysed by UDPglucose 6-dehydrogenase: Pnuc_0503.
2) UDP-glucuronate <=> UDP-L-Ara4O. Reaction R07658. No gene is listed for this step.
3) UDP-L-Ara4O <=> UDP-L-Ara4N. Reaction R07659. No gene is listed for this step.
4) UDP-L-Ara4N <=> UDP-L-Ara4FN. Reaction R07660. No gene is listed for this step.
5) UDP-L-Ara4FN <=> Undecaprenyl phosphate alpha-L-Ara4FN. UDP-L-Ara4FN + di-trans,poly-cis-Undecaprenyl phosphate <=> Undecaprenyl phosphate alpha-L-Ara4FN + UDP (R07661, EC 2.4.2.53). Catalysed by undecaprenyl-phosphate 4-deoxy-4-formamido-L-arabinose transferase: Pnuc_0433.
6) Undecaprenyl phosphate alpha-L-Ara4FN <=> Undecaprenyl phosphate alpha-L-Ara4N. Undecaprenyl phosphate alpha-L-Ara4FN + H2O <=> Undecaprenyl phosphate alpha-L-Ara4N + Formate (R07662, EC 3.5.1.-). Catalysed by undecaprenyl phosphate-alpha-L-ara4FN deformylase: Pnuc_0430.

[Ketone body biosynthesis, acetyl-CoA => acetoacetate/3-hydroxybutyrate/acetone (module M00088, partly present)]
1) Acetyl-CoA <=> Acetoacetyl-CoA. 2 Acetyl-CoA <=> CoA + Acetoacetyl-CoA (R00238, EC 2.3.1.9). Catalysed by acetyl-CoA C-acetyltransferase: Pnuc_0927, Pnuc_1502.
2) Acetoacetyl-CoA + Acetyl-CoA <=> (S)-3-Hydroxy-3-methylglutaryl-CoA. Reaction R01978. No gene is listed for this step.
3) (S)-3-Hydroxy-3-methylglutaryl-CoA <=> Acetoacetate + Acetyl-CoA. Reaction R01360 (Pnuc_0873), as in step 8 of module M00036.
4) Acetoacetate <=> (R)-3-Hydroxybutanoate. (R)-3-Hydroxybutanoate + NAD+ <=> Acetoacetate + NADH + H+ (R01361, EC 1.1.1.30). Catalysed by 3-hydroxybutyrate dehydrogenase: Pnuc_1386.
5) From the product of step 3: Acetoacetate <=> Acetone. Reaction R01366. No gene is listed for this step.

[Thiamine salvage pathway, HMP/HET => TMP (module M00899, partly present)]
1) 5-(2-Hydroxyethyl)-4-methylthiazole <=> 4-Methyl-5-(2-phosphooxyethyl)thiazole. Reaction R04448. No gene is listed for this step.
2) New starting compound: 4-Amino-5-hydroxymethyl-2-methylpyrimidine <=> 4-Amino-2-methyl-5-(phosphooxymethyl)pyrimidine. ATP + 4-Amino-5-hydroxymethyl-2-methylpyrimidine <=> ADP + 4-Amino-2-methyl-5-(phosphooxymethyl)pyrimidine (R03471, EC 2.7.1.49). Catalysed by hydroxymethylpyrimidine/phosphomethylpyrimidine kinase: Pnuc_0889.
3) 4-Amino-2-methyl-5-(phosphooxymethyl)pyrimidine <=> 4-Amino-5-hydroxymethyl-2-methylpyrimidine diphosphate. Reaction R04509 (Pnuc_0889), as in step 7 of module M00895.
4) 4-Amino-5-hydroxymethyl-2-methylpyrimidine diphosphate + 4-Methyl-5-(2-phosphooxyethyl)thiazole <=> Thiamin monophosphate. 4-Amino-5-hydroxymethyl-2-methylpyrimidine diphosphate + 4-Methyl-5-(2-phosphooxyethyl)thiazole <=> Diphosphate + Thiamin monophosphate (R03223, EC 2.5.1.3). Catalysed by thiamine-phosphate pyrophosphorylase: Pnuc_0892.

[Serine biosynthesis, glycerate-3P => serine (module M00020, partly present)]
1) 3-Phospho-D-glycerate <=> 3-Phosphonooxypyruvate. Reaction R01513. No gene is listed for this step.
2) 3-Phosphonooxypyruvate <=> O-Phospho-L-serine. O-Phospho-L-serine + 2-Oxoglutarate <=> 3-Phosphonooxypyruvate + L-Glutamate (R04173, EC 2.6.1.52). Catalysed by phosphoserine aminotransferase: Pnuc_0494.
3) O-Phospho-L-serine <=> L-Serine. O-Phospho-L-serine + H2O <=> L-Serine + Orthophosphate (R00582, EC 3.1.3.3). Catalysed by phosphoserine phosphatase: Pnuc_0928.

[C10-C20 isoprenoid biosynthesis, bacteria (module M00364, partly present)]
1) Dimethylallyl diphosphate + Isopentenyl diphosphate <=> Geranyl diphosphate. Dimethylallyl diphosphate + Isopentenyl diphosphate <=> Diphosphate + Geranyl diphosphate (R01658, EC 2.5.1.1). Catalysed by farnesyl diphosphate synthase: Pnuc_1705.
2) Geranyl diphosphate + Isopentenyl diphosphate <=> trans,trans-Farnesyl diphosphate. Geranyl diphosphate + Isopentenyl diphosphate <=> Diphosphate + trans,trans-Farnesyl diphosphate (R02003, EC 2.5.1.10). Catalysed by farnesyl diphosphate synthase: Pnuc_1705.
3) trans,trans-Farnesyl diphosphate + Isopentenyl diphosphate <=> Geranylgeranyl diphosphate. Reaction R02061. No gene is listed for this step.

[Methionine degradation (module M00035, partly present)]
1) L-Methionine <=> S-Adenosyl-L-methionine. Orthophosphate + Diphosphate + S-Adenosyl-L-methionine <=> ATP + L-Methionine + H2O (R00177, EC 2.5.1.6). Catalysed by S-adenosylmethionine synthetase: Pnuc_2003.
2) S-Adenosyl-L-methionine <=> S-Adenosyl-L-homocysteine. Reaction R04858. No gene is listed for this step.
3) S-Adenosyl-L-homocysteine <=> L-Homocysteine. S-Adenosyl-L-homocysteine + H2O <=> Adenosine + L-Homocysteine (R00192, EC 3.13.2.1). Catalysed by adenosylhomocysteinase: Pnuc_2002.
4) L-Serine + L-Homocysteine <=> L-Cystathionine. Reaction R01290. No gene is listed for this step.

[Polyamine biosynthesis, arginine => agmatine => putrescine => spermidine (module M00133, partly present)]
1) L-Arginine <=> Agmatine. L-Arginine <=> Agmatine + CO2 (R00566, EC 4.1.1.19). Catalysed by arginine decarboxylase: Pnuc_0651.
2) Agmatine <=> Putrescine. Reaction R01157. No gene is listed for this step.
3) New starting compound: S-Adenosyl-L-methionine <=> S-Adenosylmethioninamine. Reaction R00178. No gene is listed for this step.
4) S-Adenosylmethioninamine + Putrescine <=> Spermidine. S-Adenosylmethioninamine + Putrescine <=> 5'-Methylthioadenosine + Spermidine (R01920, EC 2.5.1.16). Catalysed by spermidine synthase: Pnuc_0941.

[Propanoyl-CoA metabolism, propanoyl-CoA => succinyl-CoA (module M00741, partly present)]
1) Propanoyl-CoA <=> (S)-Methylmalonyl-CoA. ATP + Propanoyl-CoA + HCO3- <=> ADP + Orthophosphate + (S)-Methylmalonyl-CoA (R01859, EC 6.4.1.3). Catalysed by propionyl-CoA carboxylase alpha subunit: Pnuc_0913; propionyl-CoA carboxylase beta subunit: Pnuc_0912.
2) (S)-Methylmalonyl-CoA <=> (R)-Methylmalonyl-CoA. Reaction R02765. No gene is listed for this step.
3) (R)-Methylmalonyl-CoA <=> Succinyl-CoA (R00833, EC 5.4.99.2). Catalysed by methylmalonyl-CoA mutase: Pnuc_0910.

[UDP-Glc biosynthesis, Glc => UDP-Glc (module M00549, partly present)]
1) alpha-D-Glucose <=> alpha-D-Glucose 6-phosphate. Reaction R01786 or R02189. No gene is listed for this step.
2) alpha-D-Glucose 6-phosphate <=> D-Glucose 1-phosphate. D-Glucose 1-phosphate <=> alpha-D-Glucose 6-phosphate (R00959, EC 5.4.2.2). Catalysed by phosphomannomutase / phosphoglucomutase: Pnuc_1092.
3) D-Glucose 1-phosphate <=> UDP-glucose. UTP + D-Glucose 1-phosphate <=> Diphosphate + UDP-glucose (R00289, EC 2.7.7.9). Catalysed by UTP--glucose-1-phosphate uridylyltransferase: Pnuc_1717.

[Guanine ribonucleotide degradation, GMP => Urate (module M00959, partly present)]
1) GMP <=> Guanosine. GMP + H2O <=> Guanosine + Orthophosphate (R01227, EC 3.1.3.5). Catalysed by 5'-nucleotidase: Pnuc_1901; 5'/3'-nucleotidase: Pnuc_1299.
2) Guanosine <=> Guanine. Guanosine + Orthophosphate <=> Guanine + alpha-D-Ribose 1-phosphate (R02147, EC 2.4.2.1). Catalysed by purine-nucleoside/S-methyl-5'-thioadenosine phosphorylase / adenosine deaminase: Pnuc_0922; purine/pyrimidine-nucleoside phosphorylase: Pnuc_1752.
3) Guanine <=> Xanthine. Reaction R01676. No gene is listed for this step.
4) Xanthine <=> Urate. Reaction R02103 or R02107. No gene is listed for this step.

[GDP-DDmanHep biosynthesis, sedoheptulose-7P => GDP-DDmanHep (module M01028, partly present)]
1) Sedoheptulose 7-phosphate <=> D-glycero-alpha-D-manno-Heptose 7-phosphate (R09769, EC 5.3.1.28). Catalysed by D-sedoheptulose 7-phosphate isomerase: Pnuc_0035.
2) D-glycero-alpha-D-manno-Heptose 7-phosphate <=> D-glycero-alpha-D-manno-Heptose 1,7-bisphosphate. Reaction R09770. No gene is listed for this step.
3) D-glycero-alpha-D-manno-Heptose 1,7-bisphosphate <=> D-glycero-alpha-D-manno-Heptose 1-phosphate. D-glycero-alpha-D-manno-Heptose 1,7-bisphosphate + H2O <=> D-glycero-alpha-D-manno-Heptose 1-phosphate + Orthophosphate (R09771, EC 3.1.3.83). Catalysed by D-glycero-D-manno-heptose 1,7-bisphosphate phosphatase: Pnuc_1865.
4) D-glycero-alpha-D-manno-Heptose 1-phosphate <=> GDP-D-glycero-alpha-D-manno-heptose. Reaction R09772. No gene is listed for this step.

[Further reactions]
- Palmitoyl-CoA <=> trans-Hexadec-2-enoyl-CoA. Palmitoyl-CoA + FAD <=> trans-Hexadec-2-enoyl-CoA + FADH2 (R01279, EC 1.3.8.7). Catalysed by acyl-CoA dehydrogenase: Pnuc_1388.
- trans-Hexadec-2-enoyl-CoA <=> (S)-3-Hydroxyhexadecanoyl-CoA. (S)-3-Hydroxyhexadecanoyl-CoA <=> trans-Hexadec-2-enoyl-CoA + H2O (R04738, EC 4.2.1.17). Catalysed by enoyl-CoA hydratase: Pnuc_1558.
- Tetradecanoyl-CoA <=> trans-Tetradec-2-enoyl-CoA. Tetradecanoyl-CoA + FAD <=> trans-Tetradec-2-enoyl-CoA + FADH2 (R03990, EC 1.3.8.7). Catalysed by acyl-CoA dehydrogenase: Pnuc_1388.
- trans-Tetradec-2-enoyl-CoA <=> (S)-3-Hydroxytetradecanoyl-CoA. (S)-3-Hydroxytetradecanoyl-CoA <=> trans-Tetradec-2-enoyl-CoA + H2O (R04740, EC 4.2.1.17). Catalysed by enoyl-CoA hydratase: Pnuc_1558.
- Lauroyl-CoA <=> 2-trans-Dodecenoyl-CoA. Lauroyl-CoA + FAD <=> 2-trans-Dodecenoyl-CoA + FADH2 (R03857, EC 1.3.8.7). Catalysed by acyl-CoA dehydrogenase: Pnuc_1388.
- 2-trans-Dodecenoyl-CoA <=> (S)-3-Hydroxydodecanoyl-CoA. (S)-3-Hydroxydodecanoyl-CoA <=> 2-trans-Dodecenoyl-CoA + H2O (R04170, EC 4.2.1.17). Catalysed by enoyl-CoA hydratase: Pnuc_1558.
- Decanoyl-CoA <=> trans-Dec-2-enoyl-CoA. Decanoyl-CoA + FAD <=> trans-Dec-2-enoyl-CoA + FADH2 (R04754, EC 1.3.8.7). Catalysed by acyl-CoA dehydrogenase: Pnuc_1388.
- trans-Dec-2-enoyl-CoA <=> (S)-Hydroxydecanoyl-CoA. (S)-Hydroxydecanoyl-CoA <=> trans-Dec-2-enoyl-CoA + H2O (R04744, EC 4.2.1.17). Catalysed by enoyl-CoA hydratase: Pnuc_1558.
- Octanoyl-CoA <=> trans-Oct-2-enoyl-CoA. Octanoyl-CoA + FAD <=> trans-Oct-2-enoyl-CoA + FADH2 (R03777, EC 1.3.8.7). Catalysed by acyl-CoA dehydrogenase: Pnuc_1388.
- trans-Oct-2-enoyl-CoA <=> (S)-3-Hydroxyoctanoyl-CoA. (S)-3-Hydroxyoctanoyl-CoA <=> trans-Oct-2-enoyl-CoA + H2O (R04746, EC 4.2.1.17). Catalysed by enoyl-CoA hydratase: Pnuc_1558.
- Hexanoyl-CoA <=> trans-Hex-2-enoyl-CoA. Hexanoyl-CoA + FAD <=> trans-Hex-2-enoyl-CoA + FADH2 (R04751, EC 1.3.8.7). Catalysed by acyl-CoA dehydrogenase: Pnuc_1388.
- trans-Hex-2-enoyl-CoA <=> (S)-Hydroxyhexanoyl-CoA. (S)-Hydroxyhexanoyl-CoA <=> trans-Hex-2-enoyl-CoA + H2O (R04749, EC 4.2.1.17). Catalysed by enoyl-CoA hydratase: Pnuc_1558.
- 3-Oxohexanoyl-CoA <=> Butanoyl-CoA + Acetyl-CoA. Acetyl-CoA + Butanoyl-CoA <=> CoA + 3-Oxohexanoyl-CoA (R01177, EC 2.3.1.9). Catalysed by acetyl-CoA C-acetyltransferase: Pnuc_0927, Pnuc_1502.
- Butanoyl-CoA <=> Crotonoyl-CoA. Butanoyl-CoA + FAD <=> FADH2 + Crotonoyl-CoA (R01175, EC 1.3.8.7). Catalysed by acyl-CoA dehydrogenase: Pnuc_1388.
- Crotonoyl-CoA <=> (S)-3-Hydroxybutanoyl-CoA. (S)-3-Hydroxybutanoyl-CoA <=> Crotonoyl-CoA + H2O (R03026, EC 4.2.1.17). Catalysed by enoyl-CoA hydratase: Pnuc_1558.
- 3-Oxopropanoate <=> 3-Hydroxypropanoate. 3-Hydroxypropanoate + NADP+ <=> 3-Oxopropanoate + NADPH + H+ (R09289, EC 1.1.1.-). Catalysed by 3-hydroxypropanoate dehydrogenase: Pnuc_0932; 3-hydroxy acid dehydrogenase / malonic semialdehyde reductase: Pnuc_0373.
- 3-Hydroxypropionyl-CoA <=> Propenoyl-CoA. 3-Hydroxypropionyl-CoA <=> Propenoyl-CoA + H2O (R03045, EC 4.2.1.17). Catalysed by enoyl-CoA hydratase: Pnuc_1558.
- Propenoyl-CoA <=> Propanoyl-CoA. Propanoyl-CoA + NADP+ <=> Propenoyl-CoA + NADPH + H+ (R00919, EC 1.3.1.-). Catalysed by acrylyl-CoA reductase (NADPH): Pnuc_1984.
- 3-Methylfumaryl-CoA <=> (3S)-Citramalyl-CoA. 3-Methylfumaryl-CoA + H2O <=> (3S)-Citramalyl-CoA (R09282, EC 4.2.1.153). Catalysed by 3-methylfumaryl-CoA hydratase: Pnuc_1241.
- trans,trans-Farnesyl diphosphate <=> Presqualene diphosphate. 2 trans,trans-Farnesyl diphosphate <=> Diphosphate + Presqualene diphosphate (R00702, EC 2.5.1.96). Catalysed by 4,4'-diapophytoene synthase: Pnuc_0189.
- 4-Hydroxybutyryl-CoA <=> Crotonoyl-CoA. 4-Hydroxybutyryl-CoA <=> Crotonoyl-CoA + H2O (R10782, EC 4.2.1.120). Catalysed by 4-hydroxybutyryl-CoA dehydratase / vinylacetyl-CoA-Delta-isomerase: Pnuc_0370.
- Pyruvate <=> Phosphoenolpyruvate. ATP + Pyruvate + H2O <=> AMP + Phosphoenolpyruvate + Orthophosphate (R00199, EC 2.7.9.2). Catalysed by pyruvate, water dikinase: Pnuc_1433.
- Acetoacetyl-CoA <=> (R)-3-Hydroxybutanoyl-CoA. (R)-3-Hydroxybutanoyl-CoA + NADP+ <=> Acetoacetyl-CoA + NADPH + H+ (R01977, EC 1.1.1.36). Catalysed by acetoacetyl-CoA reductase: Pnuc_0924.
- 2-Oxoglutarate <=> L-Glutamate. L-Glutamate + NADP+ + H2O <=> 2-Oxoglutarate + Ammonia + NADPH + H+ (R00248, EC 1.4.1.13). Catalysed by glutamate synthase (NADPH) large chain: Pnuc_0094; glutamate synthase (NADPH) small chain: Pnuc_0095.
- D-Erythrose 4-phosphate + Glycerone phosphate <=> Sedoheptulose 1,7-bisphosphate. Sedoheptulose 1,7-bisphosphate <=> Glycerone phosphate + D-Erythrose 4-phosphate (R01829, EC 4.1.2.13). Catalysed by fructose-bisphosphate aldolase, class II: Pnuc_1815.
- 5'-Methylthioadenosine <=> 5-Methylthio-D-ribose. 5'-Methylthioadenosine + H2O <=> Adenine + 5-Methylthio-D-ribose (R01401, EC 3.2.2.9). Catalysed by adenosylhomocysteine nucleosidase: Pnuc_0882.
- 5'-Methylthioadenosine <=> S-Methyl-5-thio-D-ribose 1-phosphate. 5'-Methylthioadenosine + Orthophosphate <=> Adenine + S-Methyl-5-thio-D-ribose 1-phosphate (R01402, EC 2.4.2.28). Catalysed by purine-nucleoside/S-methyl-5'-thioadenosine phosphorylase / adenosine deaminase: Pnuc_0922.
- 4-Methylthio-2-oxobutanoic acid <=> L-Methionine. 4-Methylthio-2-oxobutanoic acid + L-Glutamate <=> L-Methionine + 2-Oxoglutarate (R07396, EC 2.6.1.57). Catalysed by aromatic-amino-acid transaminase: Pnuc_1496.
- Sirohydrochlorin <=> Cobalt-sirohydrochlorin. Sirohydrochlorin + Cobalt ion <=> Cobalt-sirohydrochlorin + 2 H+ (R05807, EC 4.99.1.3). Catalysed by sirohydrochlorin cobaltochelatase: Pnuc_0340.
- 5-Oxopentanoate <=> Glutarate. 5-Oxopentanoate + NAD+ + H2O <=> Glutarate + NADH + H+ (R02401, EC 1.2.1.20). Catalysed by succinate-semialdehyde dehydrogenase / glutarate-semialdehyde dehydrogenase: Pnuc_0263.
- Glutarate <=> Glutaryl-CoA. Glutarate + Succinyl-CoA <=> Glutaryl-CoA + Succinate (R13035, EC 2.8.3.-). Catalysed by glutaryl-CoA transferase: Pnuc_0899.
- Glutaryl-CoA <=> Crotonoyl-CoA. Glutaryl-CoA + Electron-transferring flavoprotein <=> Crotonoyl-CoA + Reduced electron-transferring flavoprotein + CO2 (R02488, EC 1.3.8.6). Catalysed by glutaryl-CoA dehydrogenase: Pnuc_0818.
- alpha-D-Glucose 6-phosphate <=> beta-D-Glucose 6-phosphate (R02739, EC 5.3.1.9). Catalysed by glucose-6-phosphate isomerase: Pnuc_1091.
- 2-Phosphoglycolate <=> Glycolate. 2-Phosphoglycolate + H2O <=> Glycolate + Orthophosphate (R01334, EC 3.1.3.18). Catalysed by phosphoglycolate phosphatase: Pnuc_0391.
- Glycolate + Oxygen <=> Glyoxylate + Hydrogen peroxide (R00475, EC 1.1.3.15). Catalysed by glycolate dehydrogenase FAD-linked subunit: Pnuc_1781; glycolate dehydrogenase FAD-binding subunit: Pnuc_1782; glycolate dehydrogenase iron-sulfur subunit: Pnuc_1783.
- Glyoxylate + L-Glutamate <=> 2-Oxoglutarate + Glycine. Glycine + 2-Oxoglutarate <=> Glyoxylate + L-Glutamate (R00372, EC 2.6.1.44). Catalysed by alanine-glyoxylate transaminase / serine-glyoxylate transaminase / serine-pyruvate transaminase: Pnuc_0602.
- Glyoxylate <=> Glycine. L-Alanine + Glyoxylate <=> Pyruvate + Glycine (R00369, EC 2.6.1.44). Catalysed by alanine-glyoxylate transaminase / serine-glyoxylate transaminase / serine-pyruvate transaminase: Pnuc_0602.
- Hydroxypyruvate <=> D-Glycerate. D-Glycerate + NADP+ <=> Hydroxypyruvate + NADPH + H+ (R01392, EC 1.1.1.79, 1.1.1.81). Catalysed by glyoxylate/hydroxypyruvate/2-ketogluconate reductase: Pnuc_0384.
- Glycine <=> Ammonia. Glycine + Tetrahydrofolate + NAD+ <=> 5,10-Methylenetetrahydrofolate + Ammonia + CO2 + NADH + H+ (R01221, EC 1.4.1.27). Catalysed by dihydrolipoyl dehydrogenase: Pnuc_0736, Pnuc_0842; glycine cleavage system H protein: Pnuc_0030.
- Uridine <=> alpha-D-Ribose 1-phosphate. Uridine + Orthophosphate <=> Uracil + alpha-D-Ribose 1-phosphate (R01876, EC 2.4.2.2). Catalysed by purine/pyrimidine-nucleoside phosphorylase: Pnuc_1752.
- 1,4-Dihydroxy-2-naphthoate + all-trans-Polyprenyl diphosphate <=> Demethylmenaquinol. all-trans-Polyprenyl diphosphate + 1,4-Dihydroxy-2-naphthoate <=> Demethylmenaquinol + Diphosphate + CO2 (R10757, EC 2.5.1.74). Catalysed by 1,4-dihydroxy-2-naphthoate polyprenyltransferase: Pnuc_0795.
- Demethylmenaquinol <=> Menaquinol. Demethylmenaquinol + S-Adenosyl-L-methionine <=> Menaquinol + S-Adenosyl-L-homocysteine (R09736, EC 2.1.1.163). Catalysed by demethylmenaquinone methyltransferase / 2-methoxy-6-polyprenyl-1,4-benzoquinol methylase: Pnuc_1897.
- Cob(II)yrinate a,c diamide <=> Adenosyl cobyrinate a,c diamide. 2 ATP + 2 Cob(II)yrinate a,c diamide + [Reduced NADPH---hemoprotein reductase] <=> 2 Triphosphate + 2 Adenosyl cobyrinate a,c diamide + [Oxidized NADPH---hemoprotein reductase] (R12184, EC 2.5.1.17). Catalysed by cob(I)alamin adenosyltransferase: Pnuc_1780.
- Adenosyl cobyrinate hexaamide <=> Adenosyl cobinamide. ATP + Adenosyl cobyrinate hexaamide + (R)-1-Aminopropan-2-ol <=> ADP + Orthophosphate + Adenosyl cobinamide (R07302, EC 6.3.1.10). Catalysed by adenosylcobinamide-phosphate synthase: Pnuc_0522.
- Adenosyl cobyrinate hexaamide <=> Adenosyl cobinamide phosphate. Adenosyl cobyrinate hexaamide + D-1-Aminopropan-2-ol O-phosphate + ATP <=> Adenosyl cobinamide phosphate + ADP + Orthophosphate (R06529, EC 6.3.1.10). Catalysed by adenosylcobinamide-phosphate synthase: Pnuc_0522.
- (GlcNAc)4 (Man)3 (Asn)1 <=> (GlcNAc)5 (Man)3 (Asn)1. UDP-N-acetyl-D-glucosamine + G00015 <=> UDP + G00019 (R05986, EC 2.4.1.144). Catalysed by beta-1,4-mannosyl-glycoprotein beta-1,4-N-acetylglucosaminyltransferase: Pnuc_1802.
- 5-Carboxy-2-pentenoyl-CoA <=> (3S)-3-Hydroxyadipyl-CoA. 5-Carboxy-2-pentenoyl-CoA + H2O <=> (3S)-3-Hydroxyadipyl-CoA (R06942, EC 4.2.1.17). Catalysed by enoyl-CoA hydratase: Pnuc_1558.
- (3S)-3-Hydroxyadipyl-CoA <=> 3-Oxoadipyl-CoA. (3S)-3-Hydroxyadipyl-CoA + NAD+ <=> 3-Oxoadipyl-CoA + NADH + H+ (R06941, EC 1.1.1.157). Catalysed by 3-hydroxybutyryl-CoA dehydrogenase: Pnuc_0471, Pnuc_0750.
- 3,4-Dihydroxy-L-phenylalanine <=> 4,5-seco-Dopa. 3,4-Dihydroxy-L-phenylalanine + Oxygen <=> 4,5-seco-Dopa (R08836, EC 1.13.11.-). Catalysed by 4,5-DOPA dioxygenase extradiol: Pnuc_0476.
- Coproporphyrin III <=> Fe-coproporphyrin III. Fe-coproporphyrin III + 2 H+ <=> Coproporphyrin III + Fe2+ (R11329, EC 4.99.1.9). Catalysed by protoporphyrin/coproporphyrin ferrochelatase: Pnuc_1771.
- L-Formylkynurenine <=> L-Kynurenine. L-Formylkynurenine + H2O <=> Formate + L-Kynurenine (R01959, EC 3.5.1.9). Catalysed by arylformamidase: Pnuc_1645.
- Pyruvate <=> L-Alanine. L-Alanine + 2-Oxoglutarate <=> Pyruvate + L-Glutamate (R00258, EC 2.6.1.2). Catalysed by alanine-synthesizing transaminase: Pnuc_0437.
- Indoleglycerol phosphate <=> Indole. Indoleglycerol phosphate <=> Indole + D-Glyceraldehyde 3-phosphate (R02340, EC 4.2.1.20). Catalysed by tryptophan synthase alpha chain: Pnuc_0773; tryptophan synthase beta chain: Pnuc_0772.
- Acetate <=> Acetyl-CoA. ATP + Acetate + CoA <=> AMP + Diphosphate + Acetyl-CoA (R00235, EC 6.2.1.1). Catalysed by acetyl-CoA synthetase: Pnuc_1138.
- 5,10-Methylenetetrahydrofolate <=> 5-Methyltetrahydrofolate. 5-Methyltetrahydrofolate + NAD+ <=> 5,10-Methylenetetrahydrofolate + NADH + H+ (R07168, EC 1.5.1.54). Catalysed by methylenetetrahydrofolate reductase (NADH): Pnuc_2001.
- Thiamin monophosphate <=> Thiamine. Thiamin monophosphate + H2O <=> Thiamine + Orthophosphate (R02135, EC 3.1.3.1, 3.1.3.100). Catalysed by alkaline phosphatase: Pnuc_1592; ribosome biogenesis GTPase / thiamine phosphate phosphatase: Pnuc_0523.
- L-Threonine <=> 2-Oxobutanoate. L-Threonine <=> 2-Oxobutanoate + Ammonia (R00996, EC 4.3.1.19). Catalysed by threonine dehydratase: Pnuc_1900.
- S-Adenosyl-L-homocysteine <=> S-Ribosyl-L-homocysteine. S-Adenosyl-L-homocysteine + H2O <=> S-Ribosyl-L-homocysteine + Adenine (R00194, EC 3.2.2.9). Catalysed by adenosylhomocysteine nucleosidase: Pnuc_0882.
